Amino sugar and nucleotide sugar metabolism - Escherichia coli O127:H6 E2348/69 (EPEC)
KEGG pathway ecg00520
Organism: Escherichia coli O127:H6 E2348/69 (EPEC) (Prokaryotes > Bacteria > Enterobacteria > Escherichia)
Derived from the reference map by orthology, which does not show that the pathway is active here.
Class: Metabolism > Glycan biosynthesis and metabolism

[UDP-MurNAc biosynthesis, Fru-6P => UDP-MurNAc (module M00995, complete in this genome)]
1. D-Fructose 6-phosphate => D-Glucosamine 6-phosphate. L-Glutamine + D-Fructose 6-phosphate <=> L-Glutamate + D-Glucosamine 6-phosphate (R00768, EC 2.6.1.16). Catalysed by glutamine---fructose-6-phosphate transaminase (isomerizing): glmS (E2348C_4039).
2. D-Glucosamine 6-phosphate <=> alpha-D-Glucosamine 1-phosphate. alpha-D-Glucosamine 1-phosphate <=> D-Glucosamine 6-phosphate (R02060, EC 5.4.2.10). Catalysed by phosphoglucosamine mutase: glmM (E2348C_3455).
3. alpha-D-Glucosamine 1-phosphate => N-Acetyl-alpha-D-glucosamine 1-phosphate. Acetyl-CoA + alpha-D-Glucosamine 1-phosphate <=> CoA + N-Acetyl-alpha-D-glucosamine 1-phosphate (R05332, EC 2.3.1.157). Catalysed by bifunctional UDP-N-acetylglucosamine pyrophosphorylase / glucosamine-1-phosphate N-acetyltransferase: glmU (E2348C_4040).
4. N-Acetyl-alpha-D-glucosamine 1-phosphate => UDP-N-acetyl-alpha-D-glucosamine. UTP + N-Acetyl-alpha-D-glucosamine 1-phosphate <=> Diphosphate + UDP-N-acetyl-alpha-D-glucosamine (R00416, EC 2.7.7.23). Catalysed by bifunctional UDP-N-acetylglucosamine pyrophosphorylase / glucosamine-1-phosphate N-acetyltransferase: glmU.
5. UDP-N-acetyl-alpha-D-glucosamine => UDP-N-acetyl-3-(1-carboxyvinyl)-D-glucosamine. Phosphoenolpyruvate + UDP-N-acetyl-alpha-D-glucosamine <=> UDP-N-acetyl-3-(1-carboxyvinyl)-D-glucosamine + Orthophosphate (R00660, EC 2.5.1.7). Catalysed by UDP-N-acetylglucosamine 1-carboxyvinyltransferase: murA (E2348C_3468).
6. UDP-N-acetyl-3-(1-carboxyvinyl)-D-glucosamine => UDP-N-acetylmuramate. UDP-N-acetylmuramate + NAD+ <=> UDP-N-acetyl-3-(1-carboxyvinyl)-D-glucosamine + NADH + H+ (R03191, EC 1.3.1.98). Catalysed by UDP-N-acetylmuramate dehydrogenase: murB (E2348C_4284). Alternatively: UDP-N-acetylmuramate + NADP+ <=> UDP-N-acetyl-3-(1-carboxyvinyl)-D-glucosamine + NADPH + H+ (R03192, EC 1.3.1.98). Catalysed by UDP-N-acetylmuramate dehydrogenase: murB.

[UDP-Glc biosynthesis, Glc => UDP-Glc (module M00549, complete in this genome)]
1. alpha-D-Glucose => alpha-D-Glucose 6-phosphate. ATP + alpha-D-Glucose <=> ADP + alpha-D-Glucose 6-phosphate (R01786, EC 2.7.1.2). Catalysed by glucokinase: glk (E2348C_2581).
2. alpha-D-Glucose 6-phosphate <=> D-Glucose 1-phosphate. D-Glucose 1-phosphate <=> alpha-D-Glucose 6-phosphate (R00959, EC 5.4.2.2). Catalysed by phosphoglucomutase: pgm (E2348C_0580).
3. D-Glucose 1-phosphate <=> UDP-glucose. UTP + D-Glucose 1-phosphate <=> Diphosphate + UDP-glucose (R00289, EC 2.7.7.9). Catalysed by UTP--glucose-1-phosphate uridylyltransferase: galU (E2348C_1363), galF (E2348C_2183).

[GDP-Man biosynthesis, Fru-6P => GDP-Man (module M01000, complete in this genome)]
1. D-Fructose 6-phosphate <=> D-Mannose 6-phosphate. D-Mannose 6-phosphate <=> D-Fructose 6-phosphate (R00772, EC 5.3.1.8). Catalysed by mannose-6-phosphate isomerase: manA (E2348C_1698).
2. D-Mannose 6-phosphate <=> D-Mannose 1-phosphate (R01818, EC 5.4.2.8). Catalysed by phosphomannomutase: cpsG (E2348C_2190), manB (E2348C_2176).
3. D-Mannose 1-phosphate <=> GDP-mannose. GTP + D-Mannose 1-phosphate <=> Diphosphate + GDP-mannose (R00885, EC 2.7.7.13). Catalysed by mannose-1-phosphate guanylyltransferase: cpsB (E2348C_2191), manC (E2348C_2177).

[UDP-Gal biosynthesis, Gal => UDP-Gal (module M00554, complete in this genome)]
1. alpha-D-Galactose => alpha-D-Galactose 1-phosphate. ATP + alpha-D-Galactose <=> ADP + alpha-D-Galactose 1-phosphate (R01092, EC 2.7.1.6). Catalysed by galactokinase: galK (E2348C_0634).
2. alpha-D-Galactose 1-phosphate <=> UDP-alpha-D-galactose. UDP-glucose + alpha-D-Galactose 1-phosphate <=> D-Glucose 1-phosphate + UDP-alpha-D-galactose (R00955, EC 2.7.7.12). Catalysed by UDPglucose--hexose-1-phosphate uridylyltransferase: galT (E2348C_0635).

[Further reactions]
1,6-Anhydro-N-acetyl-beta-muramate => N-Acetylmuramic acid 6-phosphate. ATP + 1,6-Anhydro-N-acetyl-beta-muramate + H2O <=> ADP + N-Acetylmuramic acid 6-phosphate (R12755, EC 2.7.1.170). Catalysed by anhydro-N-acetylmuramic acid kinase: anmK (E2348C_1727).
UDP-glucose => UDP-glucuronate. UDP-glucose + H2O + 2 NAD+ <=> UDP-glucuronate + 2 NADH + 2 H+ (R00286, EC 1.1.1.22). Catalysed by UDPglucose 6-dehydrogenase: ugd (E2348C_2169).
N-Acetyl-D-glucosamine => N-Acetyl-D-glucosamine 6-phosphate. ATP + N-Acetyl-D-glucosamine <=> ADP + N-Acetyl-D-glucosamine 6-phosphate (R01201, EC 2.7.1.59). Catalysed by N-acetylglucosamine kinase: nagK (E2348C_1211).
UDP-glucose <=> UDP-alpha-D-galactose (R00291, EC 5.1.3.2). Catalysed by UDP-glucose 4-epimerase: galE (E2348C_2182), E2348C_0636.
D-Glucosamine 6-phosphate => D-Fructose 6-phosphate. D-Glucosamine 6-phosphate + H2O <=> D-Fructose 6-phosphate + Ammonia (R00765, EC 3.5.99.6). Catalysed by glucosamine-6-phosphate deaminase: nagB (E2348C_0560).
UDP-N-acetyl-alpha-D-glucosamine <=> UDP-N-acetyl-D-mannosamine (R00420, EC 5.1.3.14). Catalysed by UDP-N-acetylglucosamine 2-epimerase (non-hydrolysing): rffE (E2348C_4087).
N-Acetyl-D-mannosamine => N-Acetyl-D-mannosamine 6-phosphate. ATP + N-Acetyl-D-mannosamine <=> ADP + N-Acetyl-D-mannosamine 6-phosphate (R02705, EC 2.7.1.60). Catalysed by N-acylmannosamine kinase: nanK (E2348C_3494).
N-Acetyl-D-mannosamine 6-phosphate <=> N-Acetyl-D-glucosamine 6-phosphate. N-Acetyl-D-glucosamine 6-phosphate <=> N-Acetyl-D-mannosamine 6-phosphate (R02087, EC 5.1.3.9). Catalysed by N-acylglucosamine-6-phosphate 2-epimerase: nanE (E2348C_3495).
N-Acetyl-D-glucosamine 6-phosphate => D-Glucosamine 6-phosphate. N-Acetyl-D-glucosamine 6-phosphate + H2O <=> D-Glucosamine 6-phosphate + Acetate (R02059, EC 3.5.1.25). Catalysed by N-acetylglucosamine-6-phosphate deacetylase: nagA (E2348C_0559).
N-Acetyl-D-glucosamine => N-Acetyl-D-glucosamine 6-phosphate. Protein N(pi)-phospho-L-histidine + N-Acetyl-D-glucosamine <=> Protein histidine + N-Acetyl-D-glucosamine 6-phosphate (R05199, EC 2.7.1.193). Catalysed by sugar PTS system EIIA component: crr (E2348C_2603); N-acetylglucosamine PTS system EIICBA or EIICB component: nagE (E2348C_0561).
Chitobiose => N-Acetyl-D-glucosamine. Chitobiose + H2O <=> 2 N-Acetyl-D-glucosamine (R00022, EC 3.2.1.52). Catalysed by beta-N-acetylhexosaminidase: nagZ (E2348C_1199).
N-Acetylmuramic acid 6-phosphate <=> N-Acetyl-D-glucosamine 6-phosphate. (R)-Lactate + N-Acetyl-D-glucosamine 6-phosphate <=> N-Acetylmuramic acid 6-phosphate + H2O (R08555, EC 4.2.1.126). Catalysed by N-acetylmuramic acid 6-phosphate etherase: murQ (E2348C_2613).
N-Acetylmuramate => N-Acetylmuramic acid 6-phosphate. N-Acetylmuramate + Protein N(pi)-phospho-L-histidine <=> N-Acetylmuramic acid 6-phosphate + Protein histidine (R08559, EC 2.7.1.192). Catalysed by sugar PTS system EIIA component: crr; N-acetylmuramic acid PTS system EIICB component: murP (E2348C_2614).
alpha-D-Glucose 6-phosphate <=> beta-D-Fructose 6-phosphate (R02740, EC 5.3.1.9). Catalysed by glucose-6-phosphate isomerase: pgi (E2348C_4340).
alpha-D-Glucose 6-phosphate <=> D-Fructose 6-phosphate (R13199, EC 5.3.1.9). Catalysed by glucose-6-phosphate isomerase: pgi.
D-Glucose 1-phosphate <=> ADP-glucose. ATP + D-Glucose 1-phosphate <=> Diphosphate + ADP-glucose (R00948, EC 2.7.7.27). Catalysed by glucose-1-phosphate adenylyltransferase: glgC (E2348C_3676).
D-Mannose => D-Mannose 6-phosphate. Protein N(pi)-phospho-L-histidine + D-Mannose <=> Protein histidine + D-Mannose 6-phosphate (R02630, EC 2.7.1.191). Catalysed by mannose PTS system EIIAB component: manX (E2348C_1941); mannose PTS system EIIC component: manY (E2348C_1942); mannose PTS system EIID component: manZ (E2348C_1943).
GDP-L-fucose <=> GDP-4-dehydro-6-deoxy-D-mannose. GDP-L-fucose + NADP+ <=> GDP-4-dehydro-6-deoxy-D-mannose + NADPH + H+ (R05692, EC 1.1.1.271). Catalysed by GDP-L-fucose synthase: E2348C_2179, fcl (E2348C_2194).
D-Fructose => D-Fructose 6-phosphate. ATP + D-Fructose <=> ADP + D-Fructose 6-phosphate (R00760, EC 2.7.1.4). Catalysed by fructokinase: mak (E2348C_0330), E2348C_2555, scrK (E2348C_3039), E2348C_3921.
D-Glucose => alpha-D-Glucose 6-phosphate. Protein N(pi)-phospho-L-histidine + D-Glucose <=> Protein histidine + alpha-D-Glucose 6-phosphate (R02738, EC 2.7.1.199). Catalysed by sugar PTS system EIIA component: crr; glucose PTS system EIICB or EIICBA component: ptsG (E2348C_1193); maltose/glucose PTS system EIICB component: malX (E2348C_1706); glucose PTS system EIICBA or EIICB component: E2348C_4132.

[Other genes on the map]
nanA (E2348C_3497): N-acetylneuraminate lyase [K01639; EC 4.1.3.3]
rffD (E2348C_4088): UDP-N-acetyl-D-mannosaminuronic acid dehydrogenase [K02472; EC 1.1.1.336]
arnA (E2348C_2399): fused UDP-L-Ara4N formyltransferase/UDP-GlcA C-4'-decarboxylase [K10011; EC 2.1.2.13, 1.1.1.305]
arnB (E2348C_2397): uridine 5'-(beta-1-threo-pentapyranosyl-4-ulosediphosphate) aminotransferase, PLP-dependent [K07806; EC 2.6.1.87]
arnC (E2348C_2398): undecaprenyl phosphate-L-Ara 4FN transferase [K10012; EC 2.4.2.53]
yfbH (E2348C_2400): predicted protein [K13014; EC 3.5.1.-]
gmd (E2348C_2195): GDP-D-mannose dehydratase, NAD(P)-binding [K01711; EC 4.2.1.47]
E2348C_2180: GDP-D-mannose dehydratase, NAD(P)-binding [K01711; EC 4.2.1.47]

[Modules complete in this genome]
UDP-Glc biosynthesis, Glc => UDP-Glc (M00549)
UDP-Gal biosynthesis, Gal => UDP-Gal (M00554)
UDP-GlcNAc biosynthesis, prokaryotes, Fru-6P => UDP-GlcNAc (M00909)
UDP-MurNAc biosynthesis, Fru-6P => UDP-MurNAc (M00995)
GDP-Man biosynthesis, Fru-6P => GDP-Man (M01000)
